Reactions with no subsystem in [Clostridium] sp. CAG:411 (metagenomic species pangenome msp_0321) (part 3 of 3)
Subsystem of Gut microbiome atlas model msp_0321, a genome-scale metabolic model of [Clostridium] sp. CAG:411 (metagenomic species pangenome msp_0321). It holds 532 reactions.

364. 5'-nucleotidase (dIMP) (rxn09010), EC 3.1.3.5
   H2O + dIMP → Phosphate + H+ + Deoxyinosine  (cytosol)

365. nucleoside-triphosphatase (dITP) (rxn09011), EC 3.6.1.15
   H2O + dITP → Phosphate + H+ + dIDP  (cytosol)

366. nucleoside-triphosphatase (XTP) (rxn09012), EC 3.6.1.15
   H2O + XTP → Phosphate + H+ + XDP  (cytosol)

367. Nucleoside triphosphate tripolyhydrolase (rxn09016), EC 3.1.5.1
   H2O + GTP → H+ + Guanosine + Triphosphate  (cytosol)

368. phosphoadenylyl-sulfate reductase (glutaredoxin) (rxn09069), EC 1.8.4.8
   3-phosphoadenylylsulfate + glutaredoxin (reduced) → Adenosine 3-5-bisphosphate + Sulfite + glutaredoxin (oxidized)  (cytosol)

369. Adenosine 3',5'-bisphosphate 3'(2')-phosphohydrolase (rxn00137), EC 3.1.3.7
   H2O + Adenosine 3-5-bisphosphate → Phosphate + AMP + H+  (cytosol)

370. Phospholipase A1 (phosphatidylglycerol, n-C12:0) (periplasm) (rxn09137), EC 3.1.1.32
   H2O + Phosphatidylglycerol didodecanoyl → H+ + ddca + 2-Acyl-sn-glycero-3-phosphoglycerol dodecanoyl  (cytosol)

371. Lysophospholipase L2 (2-acylglycerophosphoglycerol, n-C12:0) (rxn08845), EC 3.1.1.5
   H2O + 2-Acyl-sn-glycero-3-phosphoglycerol dodecanoyl → H+ + ddca + Glycerophosphoglycerol  (cytosol)

372. Glycerophosphodiester phosphodiesterase (Glycerophosphoglycerol) (rxn08669), EC 3.1.4.46
   H2O + Glycerophosphoglycerol → Glycerol-3-phosphate + Glycerol  (cytosol)

373. Phospholipase A1 (phosphatidylglycerol, n-C14:0) (periplasm) (rxn09138), EC 3.1.1.32
   H2O + Phosphatidylglycerol ditetradecanoyl → H+ + Myristic acid + 2-Acyl-sn-glycero-3-phosphoglycerol tetradecanoyl  (cytosol)

374. Lysophospholipase L2 (2-acylglycerophosphoglycerol, n-C14:0) (rxn08846), EC 3.1.1.5
   H2O + 2-Acyl-sn-glycero-3-phosphoglycerol tetradecanoyl → H+ + Glycerophosphoglycerol + Myristic acid  (cytosol)

375. Phospholipase A1 (phosphatidylglycerol, n-C14:1) (periplasm) (rxn09139), EC 3.1.1.32
   H2O + Phosphatidylglycerol ditetradec-7-enoyl → H+ + tetradecenoate + 2-Acyl-sn-glycero-3-phosphoglycerol tetradec-7-enoyl  (cytosol)

376. Lysophospholipase L2 (2-acylglycerophosphoglycerol, n-C14:1) (rxn08847), EC 3.1.1.5
   H2O + 2-Acyl-sn-glycero-3-phosphoglycerol tetradec-7-enoyl → H+ + Glycerophosphoglycerol + tetradecenoate  (cytosol)

377. Phospholipase A1 (phosphatidylglycerol, n-C16:0) (periplasm) (rxn09140), EC 3.1.1.32
   H2O + Phosphatidylglycerol dihexadecanoyl → H+ + Palmitate + 2-Acyl-sn-glycero-3-phosphoglycerol hexadecanoyl  (cytosol)

378. Lysophospholipase L2 (2-acylglycerophosphoglycerol, n-C16:0) (rxn08848), EC 3.1.1.5
   H2O + 2-Acyl-sn-glycero-3-phosphoglycerol hexadecanoyl → H+ + Palmitate + Glycerophosphoglycerol  (cytosol)

379. Phospholipase A1 (phosphatidylglycerol, n-C16:1) (periplasm) (rxn09141), EC 3.1.1.32
   H2O + Phosphatidylglycerol dihexadec-9-enoyl → H+ + hexadecenoate + 2-Acyl-sn-glycero-3-phosphoglycerol hexadec-9-enoyl  (cytosol)

380. Lysophospholipase L2 (2-acylglycerophosphoglycerol, n-C16:1) (rxn08849), EC 3.1.1.5
   H2O + 2-Acyl-sn-glycero-3-phosphoglycerol hexadec-9-enoyl → H+ + Glycerophosphoglycerol + hexadecenoate  (cytosol)

381. Phospholipase A1 (phosphatidylglycerol, n-C18:0) (periplasm) (rxn09142), EC 3.1.1.32
   H2O + Phosphatidylglycerol dioctadecanoyl → H+ + ocdca + 2-Acyl-sn-glycero-3-phosphoglycerol octadecanoyl  (cytosol)

382. Lysophospholipase L2 (2-acylglycerophosphoglycerol, n-C18:0) (rxn08850), EC 3.1.1.5
   H2O + 2-Acyl-sn-glycero-3-phosphoglycerol octadecanoyl → H+ + ocdca + Glycerophosphoglycerol  (cytosol)

383. Phospholipase A1 (phosphatidylglycerol, n-C18:1) (periplasm) (rxn09143), EC 3.1.1.32
   H2O + Phosphatidylglycerol dioctadec-11-enoyl → H+ + octadecenoate + 2-Acyl-sn-glycero-3-phosphoglycerol octadec-11-enoyl  (cytosol)

384. Lysophospholipase L2 (2-acylglycerophosphoglycerol, n-C18:1) (rxn08851), EC 3.1.1.5
   H2O + 2-Acyl-sn-glycero-3-phosphoglycerol octadec-11-enoyl → H+ + Glycerophosphoglycerol + octadecenoate  (cytosol)

385. Phospholipase A2 (phosphatidylglycerol, n-C12:0) (periplasm) (rxn09158), EC 3.1.1.4
   H2O + Phosphatidylglycerol didodecanoyl → H+ + ddca + 1-Acyl-sn-glycero-3-phosphoglycerol dodecanoyl  (cytosol)

386. Lysophospholipase L1 (2-acylglycerophosphoglycerol, n-C12:0) (periplasm) (rxn08810), EC 3.1.1.5
   H2O + 1-Acyl-sn-glycero-3-phosphoglycerol dodecanoyl → H+ + ddca + Glycerophosphoglycerol  (cytosol)

387. Phospholipase A2 (phosphatidylglycerol, n-C14:0) (periplasm) (rxn09159), EC 3.1.1.4
   H2O + Phosphatidylglycerol ditetradecanoyl → H+ + Myristic acid + 1-Acyl-sn-glycero-3-phosphoglycerol tetradecanoyl  (cytosol)

388. Lysophospholipase L1 (2-acylglycerophosphoglycerol, n-C14:0) (periplasm) (rxn08811), EC 3.1.1.5
   H2O + 1-Acyl-sn-glycero-3-phosphoglycerol tetradecanoyl → H+ + Glycerophosphoglycerol + Myristic acid  (cytosol)

389. Phospholipase A2 (phosphatidylglycerol, n-C14:1) (periplasm) (rxn09160), EC 3.1.1.4
   H2O + Phosphatidylglycerol ditetradec-7-enoyl → H+ + tetradecenoate + 1-Acyl-sn-glycero-3-phosphoglycerol tetradec-7-enoyl  (cytosol)

390. Lysophospholipase L1 (2-acylglycerophosphoglycerol, n-C14:1) (periplasm) (rxn08812), EC 3.1.1.5
   H2O + 1-Acyl-sn-glycero-3-phosphoglycerol tetradec-7-enoyl → H+ + Glycerophosphoglycerol + tetradecenoate  (cytosol)

391. Phospholipase A2 (phosphatidylglycerol, n-C16:0) (periplasm) (rxn09161), EC 3.1.1.4
   H2O + Phosphatidylglycerol dihexadecanoyl → H+ + Palmitate + 1-Acyl-sn-glycero-3-phosphoglycerol hexadecanoyl  (cytosol)

392. Lysophospholipase L1 (2-acylglycerophosphoglycerol, n-C16:0) (periplasm) (rxn08813), EC 3.1.1.5
   H2O + 1-Acyl-sn-glycero-3-phosphoglycerol hexadecanoyl → H+ + Palmitate + Glycerophosphoglycerol  (cytosol)

393. Phospholipase A2 (phosphatidylglycerol, n-C16:1) (periplasm) (rxn09162), EC 3.1.1.4
   H2O + Phosphatidylglycerol dihexadec-9-enoyl → H+ + hexadecenoate + 1-Acyl-sn-glycero-3-phosphoglycerol hexadec-9-enoyl  (cytosol)

394. Lysophospholipase L1 (2-acylglycerophosphoglycerol, n-C16:1) (periplasm) (rxn08814), EC 3.1.1.5
   H2O + 1-Acyl-sn-glycero-3-phosphoglycerol hexadec-9-enoyl → H+ + Glycerophosphoglycerol + hexadecenoate  (cytosol)

395. Phospholipase A2 (phosphatidylglycerol, n-C18:0) (periplasm) (rxn09163), EC 3.1.1.4
   H2O + Phosphatidylglycerol dioctadecanoyl → H+ + ocdca + 1-Acyl-sn-glycero-3-phosphoglycerol octadecanoyl  (cytosol)

396. Lysophospholipase L1 (2-acylglycerophosphoglycerol, n-C18:0) (periplasm) (rxn08815), EC 3.1.1.5
   H2O + 1-Acyl-sn-glycero-3-phosphoglycerol octadecanoyl → H+ + ocdca + Glycerophosphoglycerol  (cytosol)

397. Phospholipase A2 (phosphatidylglycerol, n-C18:1) (periplasm) (rxn09164), EC 3.1.1.4
   H2O + Phosphatidylglycerol dioctadec-11-enoyl → H+ + octadecenoate + 1-Acyl-sn-glycero-3-phosphoglycerol octadec-11-enoyl  (cytosol)

398. Lysophospholipase L1 (2-acylglycerophosphoglycerol, n-C18:1) (periplasm) (rxn08816), EC 3.1.1.5
   H2O + 1-Acyl-sn-glycero-3-phosphoglycerol octadec-11-enoyl → H+ + Glycerophosphoglycerol + octadecenoate  (cytosol)

399. polyphosphate kinase (rxn09176), EC 2.7.4.1
   ATP + Phosphate + H+ ⇌ ADP + PPi  (cytosol)

400. Phosphatidylserine decarboxylase (n-C12:0) (rxn09197), EC 4.1.1.65
   2 H+ + phosphatidylserine didodecanoyl ⇌ CO2 + phosphatidylethanolamine didodecanoyl  (cytosol)

401. Phospholipase A1 (phosphatidylethanolamine, n-C12:0) (periplasm) (rxn09130), EC 3.1.1.32
   H2O + phosphatidylethanolamine didodecanoyl → H+ + ddca + 2-Acyl-sn-glycero-3-phosphoethanolamine dodecanoyl  (cytosol)

402. Lysophospholipase L2 (2-acylglycerophosphoethanolamine, n-C12:0) (rxn08838), EC 3.1.1.5
   H2O + 2-Acyl-sn-glycero-3-phosphoethanolamine dodecanoyl → H+ + Glycerophosphoethanolamine + ddca  (cytosol)

403. Phospholipase A2 (phosphatidylethanolamine, n-C12:0) (periplasm) (rxn09151), EC 3.1.1.4
   H2O + phosphatidylethanolamine didodecanoyl → H+ + ddca + 1-Acyl-sn-glycero-3-phosphoethanolamine dodecanoyl  (cytosol)

404. Lysophospholipase L1 (2-acylglycerophosphoethanolamine, n-C12:0) (periplasm) (rxn08803), EC 3.1.1.5
   H2O + 1-Acyl-sn-glycero-3-phosphoethanolamine dodecanoyl → H+ + Glycerophosphoethanolamine + ddca  (cytosol)

405. Phosphatidylserine decarboxylase (n-C14:0) (rxn09198), EC 4.1.1.65
   2 H+ + phosphatidylserine ditetradecanoyl ⇌ CO2 + phosphatidylethanolamine ditetradecanoyl  (cytosol)

406. Phospholipase A1 (phosphatidylethanolamine, n-C14:0) (periplasm) (rxn09131), EC 3.1.1.32
   H2O + phosphatidylethanolamine ditetradecanoyl → H+ + Myristic acid + 2-Acyl-sn-glycero-3-phosphoethanolamine tetradecanoyl  (cytosol)

407. Lysophospholipase L2 (2-acylglycerophosphoethanolamine, n-C14:0) (rxn08839), EC 3.1.1.5
   H2O + 2-Acyl-sn-glycero-3-phosphoethanolamine tetradecanoyl → H+ + Glycerophosphoethanolamine + Myristic acid  (cytosol)

408. Phospholipase A2 (phosphatidylethanolamine, n-C14:0) (periplasm) (rxn09152), EC 3.1.1.4
   H2O + phosphatidylethanolamine ditetradecanoyl → H+ + Myristic acid + 1-Acyl-sn-glycero-3-phosphoethanolamine tetradecanoyl  (cytosol)

409. Lysophospholipase L1 (2-acylglycerophosphoethanolamine, n-C14:0) (periplasm) (rxn08804), EC 3.1.1.5
   H2O + 1-Acyl-sn-glycero-3-phosphoethanolamine tetradecanoyl → H+ + Glycerophosphoethanolamine + Myristic acid  (cytosol)

410. Phosphatidylserine decarboxylase (n-C14:1) (rxn09199), EC 4.1.1.65
   2 H+ + phosphatidylserine ditetradec-7-enoyl ⇌ CO2 + phosphatidylethanolamine ditetradec-7-enoyl  (cytosol)

411. Phospholipase A1 (phosphatidylethanolamine, n-C14:1) (periplasm) (rxn09132), EC 3.1.1.32
   H2O + phosphatidylethanolamine ditetradec-7-enoyl → H+ + tetradecenoate + 2-Acyl-sn-glycero-3-phosphoethanolamine tetradec-7-enoyl  (cytosol)

412. Lysophospholipase L2 (2-acylglycerophosphoethanolamine, n-C14:1) (rxn08840), EC 3.1.1.5
   H2O + 2-Acyl-sn-glycero-3-phosphoethanolamine tetradec-7-enoyl → H+ + Glycerophosphoethanolamine + tetradecenoate  (cytosol)

413. Phospholipase A2 (phosphatidylethanolamine, n-C14:1) (periplasm) (rxn09153), EC 3.1.1.4
   H2O + phosphatidylethanolamine ditetradec-7-enoyl → H+ + tetradecenoate + 1-Acyl-sn-glycero-3-phosphoethanolamine tetradec-7-enoyl  (cytosol)

414. Lysophospholipase L1 (2-acylglycerophosphoethanolamine, n-C14:1) (periplasm) (rxn08805), EC 3.1.1.5
   H2O + 1-Acyl-sn-glycero-3-phosphoethanolamine tetradec-7-enoyl → H+ + Glycerophosphoethanolamine + tetradecenoate  (cytosol)

415. Phosphatidylserine decarboxylase (n-C16:0) (rxn09200), EC 4.1.1.65
   2 H+ + phosphatidylserine dihexadecanoyl ⇌ CO2 + phosphatidylethanolamine dihexadecanoyl  (cytosol)

416. Phospholipase A1 (phosphatidylethanolamine, n-C16:0) (periplasm) (rxn09133), EC 3.1.1.32
   H2O + phosphatidylethanolamine dihexadecanoyl → H+ + Palmitate + 2-Acyl-sn-glycero-3-phosphoethanolamine (n-C16:0)  (cytosol)

417. Lysophospholipase L2 (2-acylglycerophosphoethanolamine, n-C16:0) (rxn08841), EC 3.1.1.5
   H2O + 2-Acyl-sn-glycero-3-phosphoethanolamine (n-C16:0) → H+ + Palmitate + Glycerophosphoethanolamine  (cytosol)

418. Phospholipase A2 (phosphatidylethanolamine, n-C16:0) (periplasm) (rxn09154), EC 3.1.1.4
   H2O + phosphatidylethanolamine dihexadecanoyl → H+ + Palmitate + 1-Acyl-sn-glycero-3-phosphoethanolamine hexadecanoyl  (cytosol)

419. Lysophospholipase L1 (2-acylglycerophosphoethanolamine, n-C16:0) (periplasm) (rxn08806), EC 3.1.1.5
   H2O + 1-Acyl-sn-glycero-3-phosphoethanolamine hexadecanoyl → H+ + Palmitate + Glycerophosphoethanolamine  (cytosol)

420. Phosphatidylserine decarboxylase (n-C16:1) (rxn09201), EC 4.1.1.65
   2 H+ + phosphatidylserine dihexadec-9-enoyl ⇌ CO2 + phosphatidylethanolamine dihexadec-9enoyl  (cytosol)

421. Phospholipase A1 (phosphatidylethanolamine, n-C16:1) (periplasm) (rxn09134), EC 3.1.1.32
   H2O + phosphatidylethanolamine dihexadec-9enoyl → H+ + hexadecenoate + 2-Acyl-sn-glycero-3-phosphoethanolamine hexadec-9-enoyl  (cytosol)

422. Lysophospholipase L2 (2-acylglycerophosphoethanolamine, n-C16:1) (rxn08842), EC 3.1.1.5
   H2O + 2-Acyl-sn-glycero-3-phosphoethanolamine hexadec-9-enoyl → H+ + Glycerophosphoethanolamine + hexadecenoate  (cytosol)

423. Phospholipase A2 (phosphatidylethanolamine, n-C16:1) (periplasm) (rxn09155), EC 3.1.1.4
   H2O + phosphatidylethanolamine dihexadec-9enoyl → H+ + hexadecenoate + 1-Acyl-sn-glycero-3-phosphoethanolamine hexadec-9-enoyl  (cytosol)

424. Lysophospholipase L1 (2-acylglycerophosphoethanolamine, n-C16:1) (periplasm) (rxn08807), EC 3.1.1.5
   H2O + 1-Acyl-sn-glycero-3-phosphoethanolamine hexadec-9-enoyl → H+ + Glycerophosphoethanolamine + hexadecenoate  (cytosol)

425. Phosphatidylserine decarboxylase (n-C18:0) (rxn09202), EC 4.1.1.65
   2 H+ + phosphatidylserine dioctadecanoyl ⇌ CO2 + phosphatidylethanolamine dioctadecanoyl  (cytosol)

426. Phospholipase A1 (phosphatidylethanolamine, n-C18:0) (periplasm) (rxn09135), EC 3.1.1.32
   H2O + phosphatidylethanolamine dioctadecanoyl → H+ + ocdca + 2-Acyl-sn-glycero-3-phosphoethanolamine (n-C18:0)  (cytosol)

427. Lysophospholipase L2 (2-acylglycerophosphoethanolamine, n-C18:0) (rxn08843), EC 3.1.1.5
   H2O + 2-Acyl-sn-glycero-3-phosphoethanolamine (n-C18:0) → H+ + Glycerophosphoethanolamine + ocdca  (cytosol)

428. Phosphatidylserine decarboxylase (n-C18:1) (rxn09203), EC 4.1.1.65
   2 H+ + phosphatidylserine dioctadec-11-enoyl ⇌ CO2 + phosphatidylethanolamine dioctadec-11-enoyl  (cytosol)

429. Phospholipase A1 (phosphatidylethanolamine, n-C18:1) (periplasm) (rxn09136), EC 3.1.1.32
   H2O + phosphatidylethanolamine dioctadec-11-enoyl → H+ + octadecenoate + 2-Acyl-sn-glycero-3-phosphoethanolamine octadec-11-enoyl  (cytosol)

430. Lysophospholipase L2 (2-acylglycerophosphoethanolamine, n-C18:1) (rxn08844), EC 3.1.1.5
   H2O + 2-Acyl-sn-glycero-3-phosphoethanolamine octadec-11-enoyl → H+ + Glycerophosphoethanolamine + octadecenoate  (cytosol)

431. Phospholipase A2 (phosphatidylethanolamine, n-C18:1) (periplasm) (rxn09157), EC 3.1.1.4
   H2O + phosphatidylethanolamine dioctadec-11-enoyl → H+ + L-2-Lysophosphatidylethanolamine + octadecenoate  (cytosol)

432. UDP-N-acetyl-D-glucosamine pyrophosphohydrolase (periplasm) (rxn09341), EC 3.6.1.45
   H2O + UDP-N-acetylglucosamine → UMP + N-Acetyl-D-glucosamine1-phosphate  (cytosol)

433. N-acetyl-D-glucosamine 1-phosphatase (periplasm) (rxn08038), EC 3.1.3.10
   H2O + N-Acetyl-D-glucosamine1-phosphate → Phosphate + H+ + N-Acetyl-D-glucosamine  (cytosol)

434. UDPgalactose pyrophosphohydrolase (rxn09348), EC 3.6.1.45
   H2O + UDP-galactose → UMP + D-Galactose 1-phosphate  (cytosol)

435. D-galactose 1-phosphatase (rxn08571), EC 3.1.3.10
   H2O + D-Galactose 1-phosphate → Phosphate + H+ + Galactose  (cytosol)

436. UDP-D-glucuronate pyrophosphohydrolase (periplasm) (rxn09355), EC 3.6.1.45
   H2O + UDPglucuronate → UMP + D-Glucuronate 1-phosphate  (cytosol)

437. L-sorbitol dehydrogenase (L-sorbose-producing) (rxn09395), EC 1.1.1.14
   NADH + H+ + L-Sorbose → NAD + D-Gulitol  (cytosol)

438. 1,4-alpha-glucan branching enzyme (rxn09399), EC 2.4.1.18
   Amylose ⇌ Glycogen  (cytosol)

439. cpd00155 phosphorylase (rxn05740), EC 2.4.1.1
   Phosphate + H+ + Glycogen ⇌ Glucose-1-phosphate + glycogen(n-1)  (cytosol)

440. glycogen phosphorylase (rxn10363), EC 2.4.1.1
   Phosphate + H+ + branching glycogen ⇌ Glucose-1-phosphate + glycogen(n-1)branch  (cytosol)

441. glycogen synthase (ADPGlc) (rxn08615), EC 2.4.1.21
   ADPglucose + glycogen(n-1) ⇌ ADP + Glycogen  (cytosol)

442. 1,4-alpha-glucan branching enzyme (glycogen -> bglycogen) (rxn08605), EC 2.4.1.18
   Glycogen ⇌ branching glycogen  (cytosol)

443. glutamate-5-semialdehyde dehydrogenase (rxn09412), EC 1.2.1.41
   NADH + L-Glutamyl 5-phosphate ⇌ NAD + Phosphate + L-Glutamate5-semialdehyde  (cytosol)

444. fatty-acid--CoA ligase (n-C26:0), peroxisomal (rxn09445), EC 6.2.1.3
   ATP + CoA + H+ + hexacosanoate → PPi + AMP + Hexacosanoyl-CoA  (cytosol)

445. fatty-acid--CoA ligase (n-C24:0), peroxisomal (rxn09446), EC 6.2.1.3
   ATP + CoA + H+ + tetracosanoate → PPi + AMP + Lignoceroyl-CoA  (cytosol)

446. fatty-acyl-ACP hydrolase (rxn09454), EC 3.1.2.14
   H2O + Octadecynoyl-ACP → H+ + ACP + octadecynoate  (cytosol)

447. fatty-acid--CoA ligase (octadecynoate) (rxn09447), EC 6.2.1.3
   ATP + CoA + H+ + octadecynoate → PPi + AMP + Octadecynoyl-CoA  (cytosol)

448. 3-hydroxyacyl-CoA dehydratase (3-hydroxyhexacosyl-CoA), peroxisomal (rxn09473), EC 4.2.1.17
   H2O + trans-Hexacos-2-enoyl-CoA ⇌ (S)-3-Hydroxyhexacosyl-CoA  (cytosol)

449. nucleoside-triphosphatase (dGTP) (rxn09516), EC 3.6.1.15
   H2O + dGTP → Phosphate + H+ + dGDP  (cytosol)

450. biotin synthase (rxn09531), EC 2.8.1.6
   S + Dethiobiotin → 2 H+ + BIOT  (cytosol)

451. ATP adenylyltransferase (rxn09564), EC 2.7.7.53
   GDP + GTP ⇌ Phosphate + H+ + GppppG  (cytosol)

452. ATP adenylyltransferase (rxn09565), EC 2.7.7.53
   Phosphate + H+ + P1-(5'-adenosyl),P4-(5'-guanosyl) tetraphosphate → ADP + GTP  (cytosol)

453. 4-amino-5-hydroxymethyl-2-methylpyrimidine synthetase (rxn09633)
   AIR → Phosphate + Glycolaldehyde + Toxopyrimidine  (cytosol)

454. cytosine 5-methyltransferase (rxn09888), EC 2.1.1.37
   S-Adenosyl-L-methionine + Cytosine → S-Adenosyl-homocysteine + H+ + 5-Methylcytosine  (cytosol)

455. dihydroxy-acid dehydratase (2,3-dihydroxy-3-methylpentanoate) (rxn09889), EC 4.2.1.9
   2,3-Dihydroxy-3-methylvalerate → H2O + (R)-2-Oxo-3-methylpentanoate  (cytosol)

456. alpha-amylase (rxn09952), EC 3.2.1.1
   Starch ⇌ Dextrin  (cytosol)

457. alpha-N-arabinofuranosidase (rxn09988), EC 3.2.1.55
   2 H2O + Arabinan ⇌ 3 L-Arabinose  (cytosol)

458. Salicin 6-phosphate glucohydrolase (rxn09992), EC 3.2.1.86
   H2O + Salicin-6P → D-glucose-6-phosphate + Saligenin  (cytosol)

459. xylan 1,4-beta-xylosidase (rxn09995), EC 3.2.1.37
   H2O + 1,4-beta-D-Xylan ⇌ Xylose  (cytosol)

460. fatty-acid--CoA ligase (Iso-C16:1) (rxn10019), EC 6.2.1.3
   ATP + CoA + Fatty acid (Iso-C16:1) → PPi + AMP + Iso-C16:1 CoA  (cytosol)

461. fatty-acid--CoA ligase (anteiso-C17:1) (rxn10020), EC 6.2.1.3
   ATP + CoA + Fatty acid (Anteiso-C17:1) → PPi + AMP + Anteiso-C17:1 CoA  (cytosol)

462. fatty-acid--CoA ligase (Iso-C17:1) (rxn10021), EC 6.2.1.3
   ATP + CoA + Fatty acid (Iso-C17:1) → PPi + AMP + Iso-C17:1 CoA  (cytosol)

463. dCMP deaminase (CMP) (rxn10054), EC 3.5.4.12
   H2O + CMP + H+ → NH3 + UMP  (cytosol)

464. NAD kinase (GTP) (rxn10056), EC 2.7.1.23
   NAD + GTP → NADP + GDP  (cytosol)

465. NAD kinase (dGTP) (rxn10058), EC 2.7.1.23
   NAD + dGTP → NADP + dGDP  (cytosol)

466. NAD kinase (dTTP) (rxn10060), EC 2.7.1.23
   NAD + TTP → NADP + dTDP  (cytosol)

467. cob(I)alamin adenosyltransferase (rxn10091), EC 2.5.1.17
   H2O + ATP + Cbl ⇌ Phosphate + PPi + Calomide  (cytosol)

468. Phosphatidylserine decarboxylase (Ecoli) (rxn10110), EC 4.1.1.65
   H+ + phosphatidylserine (Ecoli) → CO2 + Phosphatidylethanolamine (Ecoli)  (cytosol)

469. CDP-glycerol:poly(glycerophosphate) glycerophosphotransferase (rxn10192), EC 2.7.8.12
   45 CDPglycerol + N-Acetyl-beta-D-mannosaminyl-1,4-N-acetyl-D- glucosaminyldiphosphoundecaprenol → 45 CMP + Prenol-45n teichoic acid  (cytosol)

470. Poly(glycerol-phosphate) alpha-glucosyltransferase (rxn10193), EC 2.4.1.52
   45 UDP-glucose + Prenol-45n teichoic acid → 45 UDP + Prenol-45n teichoic acid-glucose substituted  (cytosol)

471. isoheptadecanoyl-phosphatidylserine decarboxylase (rxn10232), EC 4.1.1.65
   CO2 + Diisoheptadecanoylphosphatidylethanolamine → 2 H+ + Diisoheptadecanoylphosphatidylserine  (cytosol)

472. anteisoheptadecanoyl-phosphatidylserine decarboxylase (rxn10233), EC 4.1.1.65
   CO2 + Dianteisoheptadecanoylphosphatidylethanolamine → 2 H+ + Dianteisoheptadecanoylphosphatidylserine  (cytosol)

473. isotetradecanoyl-phosphatidylserine decarboxylase (rxn10234), EC 4.1.1.65
   CO2 + Diisotetradecanoylphosphatidylethanolamine → 2 H+ + Diisotetradecanoylphosphatidylserine  (cytosol)

474. isopentadecanoyl-phosphatidylserine decarboxylase (rxn10235), EC 4.1.1.65
   CO2 + Diisopentadecanoylphosphatidylethanolamine → 2 H+ + Diisopentadecanoylphosphatidylserine  (cytosol)

475. anteisopentadecanoyl-phosphatidylserine decarboxylase (rxn10236), EC 4.1.1.65
   CO2 + Dianteisopentadecanoylphosphatidylethanolamine → 2 H+ + Dianteisopentadecanoylphosphatidylserine  (cytosol)

476. isohexadecanoyl-phosphatidylserine decarboxylase (rxn10237), EC 4.1.1.65
   CO2 + Diisohexadecanoylphosphatidylethanolamine → 2 H+ + Diisohexadecanoylphosphatidylserine  (cytosol)

477. isoheptadecanoyl-Diacylglycerol kinase (rxn10253), EC 2.7.1.107
   ATP + 1,2-Diisoheptadecanoyl-sn-glycerol → ADP + 1,2-diisoheptadecanoyl-sn-glycerol 3-phosphate  (cytosol)

478. anteisoheptadecanoyl-Diacylglycerol kinase (rxn10254), EC 2.7.1.107
   ATP + 1,2-Dianteisoheptadecanoyl-sn-glycerol → ADP + 1,2-dianteisoheptadecanoyl-sn-glycerol 3-phosphate  (cytosol)

479. isotetradecanoyl-Diacylglycerol kinase (rxn10255), EC 2.7.1.107
   ATP + 1,2-Diisotetradecanoyl-sn-glycerol → ADP + 1,2-diisotetradecanoyl-sn-glycerol 3-phosphate  (cytosol)

480. isopentadecanoyl-Diacylglycerol kinase (rxn10256), EC 2.7.1.107
   ATP + 1,2-Diisopentadecanoyl-sn-glycerol → ADP + 1,2-diisopentadecanoyl-sn-glycerol 3-phosphate  (cytosol)

481. anteisopentadecanoyl-Diacylglycerol kinase (rxn10257), EC 2.7.1.107
   ATP + 1,2-Dianteisopentadecanoyl-sn-glycerol → ADP + 1,2-dianteisopentadecanoyl-sn-glycerol 3-phosphate  (cytosol)

482. isohexadecanoyl-Diacylglycerol kinase (rxn10258), EC 2.7.1.107
   ATP + 1,2-Diisohexadecanoyl-sn-glycerol → ADP + 1,2-diisohexadecanoyl-sn-glycerol 3-phosphate  (cytosol)

483. palmitoyl-lipoteichoic acid synthesis (n=24), linked, unsubstituted (rxn10289), EC 2.7.8.12
   24 CDPglycerol + Diglucosyl-1,2 dipalmitoylglycerol → 24 CMP + Palmitoyllipoteichoic acid (n=24), linked, unsubstituted  (cytosol)

484. palmitoyl-lipoteichoic acid synthesis (n=24), linked, glucose substituted (rxn10298), EC 2.4.1.52
   24 UDP-glucose + Palmitoyllipoteichoic acid (n=24), linked, unsubstituted → 24 UDP + Palmitoyllipoteichoic acid (n=24), linked, glucose substituted  (cytosol)

485. myristoyl-lipoteichoic acid synthesis (n=24), linked, unsubstituted (rxn10290), EC 2.7.8.12
   24 CDPglycerol + Diglucosyl-1,2 dimyristoylglycerol → 24 CMP + Myristoyllipoteichoic acid (n=24), linked, unsubstituted  (cytosol)

486. myristoyl-lipoteichoic acid synthesis (n=24), linked, glucose substituted (rxn10299), EC 2.4.1.52
   24 UDP-glucose + Myristoyllipoteichoic acid (n=24), linked, unsubstituted → 24 UDP + Myristoyllipoteichoic acid (n=24), linked, glucose substituted  (cytosol)

487. stearoyl-lipoteichoic acid synthesis (n=24), linked, unsubstituted (rxn10291), EC 2.7.8.12
   24 CDPglycerol + Diglucosyl-1,2 distearoylglycerol → 24 CMP + Stearoyllipoteichoic acid (n=24), linked, unsubstituted  (cytosol)

488. stearoyl-lipoteichoic acid synthesis (n=24), linked, glucose substituted (rxn10300), EC 2.4.1.52
   24 UDP-glucose + Stearoyllipoteichoic acid (n=24), linked, unsubstituted → 24 UDP + Stearoyllipoteichoic acid (n=24), linked, glucose substituted  (cytosol)

489. isoheptadecanoyl-lipoteichoic acid synthesis (n=24), linked, unsubstituted (rxn10292), EC 2.7.8.12
   24 CDPglycerol + Diglucosyl-1,2 diisoheptadecanoylglycerol → 24 CMP + Isoheptadecanoyllipoteichoic acid (n=24), linked, unsubstituted  (cytosol)

490. isoheptadecanoyl-lipoteichoic acid synthesis (n=24), linked, glucose substituted (rxn10301), EC 2.4.1.52
   24 UDP-glucose + Isoheptadecanoyllipoteichoic acid (n=24), linked, unsubstituted → 24 UDP + Isoheptadecanoyllipoteichoic acid (n=24), linked, glucose substituted  (cytosol)

491. anteisoheptadecanoyl-lipoteichoic acid synthesis (n=24), linked, unsubstituted (rxn10293), EC 2.7.8.12
   24 CDPglycerol + Diglucosyl-1,2 dianteisoheptadecanoylglycerol → 24 CMP + Anteisoheptadecanoyllipoteichoic acid (n=24), linked, unsubstituted  (cytosol)

492. anteisoheptadecanoyl-lipoteichoic acid synthesis (n=24), linked, glucose substituted (rxn10302), EC 2.4.1.52
   24 UDP-glucose + Anteisoheptadecanoyllipoteichoic acid (n=24), linked, unsubstituted → 24 UDP + Anteisoheptadecanoyllipoteichoic acid (n=24), linked, glucose substituted  (cytosol)

493. isotetradecanoyl-lipoteichoic acid synthesis (n=24), linked, unsubstituted (rxn10294), EC 2.7.8.12
   24 CDPglycerol + Diglucosyl-1,2 diisotetradecanoylglycerol → 24 CMP + Isotetradecanoyllipoteichoic acid (n=24), linked, unsubstituted  (cytosol)

494. isotetradecanoyl-lipoteichoic acid synthesis (n=24), linked, glucose substituted (rxn10303), EC 2.4.1.52
   24 UDP-glucose + Isotetradecanoyllipoteichoic acid (n=24), linked, unsubstituted → 24 UDP + Isotetradecanoyllipoteichoic acid (n=24), linked, glucose substituted  (cytosol)

495. isopentadecanoyl-lipoteichoic acid synthesis (n=24), linked, unsubstituted (rxn10295), EC 2.7.8.12
   24 CDPglycerol + Diglucosyl-1,2 diisopentadecanoylglycerol → 24 CMP + Isopentadecanoyllipoteichoic acid (n=24), linked, unsubstituted  (cytosol)

496. isopentadecanoyl-lipoteichoic acid synthesis (n=24), linked, glucose substituted (rxn10304), EC 2.4.1.52
   24 UDP-glucose + Isopentadecanoyllipoteichoic acid (n=24), linked, unsubstituted → 24 UDP + Isopentadecanoyllipoteichoic acid (n=24), linked, glucose substituted  (cytosol)

497. anteisopentadecanoyl-lipoteichoic acid synthesis (n=24), linked, unsubstituted (rxn10296), EC 2.7.8.12
   24 CDPglycerol + Diglucosyl-1,2 dianteisopentadecanoylglycerol → 24 CMP + Anteisopentadecanoyllipoteichoic acid (n=24), linked, unsubstituted  (cytosol)

498. anteisopentadecanoyl-lipoteichoic acid synthesis (n=24), linked, glucose substituted (rxn10305), EC 2.4.1.52
   24 UDP-glucose + Anteisopentadecanoyllipoteichoic acid (n=24), linked, unsubstituted → 24 UDP + Anteisopentadecanoyllipoteichoic acid (n=24), linked, glucose substituted  (cytosol)

499. isohexadecanoyl-lipoteichoic acid synthesis (n=24), linked, unsubstituted (rxn10297), EC 2.7.8.12
   24 CDPglycerol + Diglucosyl-1,2 diisohexadecanoylglycerol → 24 CMP + Isohexadecanoyllipoteichoic acid (n=24), linked, unsubstituted  (cytosol)

500. isohexadecanoyl-lipoteichoic acid synthesis (n=24), linked, glucose substituted (rxn10306), EC 2.4.1.52
   24 UDP-glucose + Isohexadecanoyllipoteichoic acid (n=24), linked, unsubstituted → 24 UDP + Isohexadecanoyllipoteichoic acid (n=24), linked, glucose substituted  (cytosol)

501. fatty-acid--CoA ligase (Iso-C14:0) (rxn10404), EC 6.2.1.3
   ATP + CoA + H+ + fa1 → PPi + AMP + Iso-C14:0 CoA  (cytosol)

502. fatty-acid--CoA ligase (anteiso-C15:0) (rxn10405), EC 6.2.1.3
   ATP + CoA + H+ + fa4 → PPi + AMP + Anteiso-C15:0 CoA  (cytosol)

503. fatty-acid--CoA ligase (Iso-C15:0) (rxn10406), EC 6.2.1.3
   ATP + CoA + H+ + fa3 → PPi + AMP + Iso-C15:0 CoA  (cytosol)

504. fatty-acid--CoA ligase (Iso-C16:0) (rxn10407), EC 6.2.1.3
   ATP + CoA + H+ + fa6 → PPi + AMP + Iso-C16:0 CoA  (cytosol)

505. fatty-acid--CoA ligase (anteiso-C17:0) (rxn10408), EC 6.2.1.3
   ATP + CoA + H+ + fa12 → PPi + AMP + Anteiso-C17:0 CoA  (cytosol)

506. fatty-acid--CoA ligase (Iso-C17:0) (rxn10409), EC 6.2.1.3
   ATP + CoA + H+ + fa11 → PPi + AMP + Iso-C17:0 CoA  (cytosol)

507. S-Adenosyl-L-methionine:tRNA (uracil-5-)-methyltransferase (rxn11547), EC 2.1.1.35
   S-Adenosyl-L-methionine + tRNA uridine → S-Adenosyl-homocysteine + H+ + tRNA containing thymine  (cytosol)

508. S-Adenosyl-L-methionine:tRNA (guanine-N1-)-methyltransferase (rxn11548), EC 2.1.1.31
   S-Adenosyl-L-methionine + tRNA guanine → S-Adenosyl-homocysteine + H+ + tRNA containing N1-methylguanine  (cytosol)

509. S-Adenosyl-L-methionine:tRNA (guanine-N7-)-methyltransferase (rxn11550), EC 2.1.1.33
   S-Adenosyl-L-methionine + tRNA guanine → S-Adenosyl-homocysteine + tRNA containing N7-methylguanine  (cytosol)

510. rxn11599, EC 3.5.2.6
   H2O + Penicillin G → H+ + Benzylpenicilloic acid  (cytosol)

511. 4-(phosphonooxy)threonine:NAD oxidoreductase (rxn11663), EC 1.1.1.262
   NAD + 4-(Phosphonooxy)-threonine ⇌ NADH + CO2 + 3-Amino-2-oxopropyl phosphate  (cytosol)

512. S-Adenosyl-L-methionine:tRNA (uracil-5-)-methyltransferase (rxn11951), EC 2.1.1.35
   S-Adenosyl-L-methionine + tRNA UpsiC → S-Adenosyl-homocysteine + H+ + tRNA TpsiC  (cytosol)

513. Plasmenylcholine 2-acylhydrolase (rxn11977), EC 3.1.1.4
   H2O + Plasmenylcholine → Carboxylic acid + H+ + 1-Alkenylglycerophosphocholine  (cytosol)

514. ferrochelatase (rxn12218)
   Fe2+ + Protoporphyrin ⇌ Heme + 2 H+  (cytosol)

515. (3R)-3-Hydroxyacyl-CoA:NADP+ oxidoreductase (rxn12767), EC 1.1.1.36
   NADPH + H+ + 3-Oxodecanoyl-CoA ⇌ NADP + (R)-Hydroxydecanoyl-CoA  (cytosol)

516. (R)-Hydroxyacyl-CoA:NADP oxidoreductase (rxn12768), EC 1.1.1.36
   NADPH + H+ + 3-Oxododecanoyl-CoA ⇌ NADP + (R)-3-Hydroxydodecanoyl-CoA  (cytosol)

517. (3R)-3-Hydroxyacyl-CoA:NADP+ oxidoreductase (rxn12769), EC 1.1.1.36
   NADPH + H+ + 3-Oxotetradecanoyl-CoA ⇌ NADP + (R)-3-hydroxytetradecanoyl-coa  (cytosol)

518. (3R)-3-Hydroxyacyl-CoA:NADP+ oxidoreductase (rxn12770), EC 1.1.1.36
   NADPH + H+ + 3-Oxohexanoyl-CoA ⇌ NADP + (R)-Hydroxyhexanoyl-CoA  (cytosol)

519. (3R)-3-Hydroxyacyl-CoA:NADP+ oxidoreductase (rxn12771), EC 1.1.1.36
   NADPH + H+ + 3-Oxooctanoyl-CoA ⇌ NADP + (R)-Hydroxyoctanoyl-CoA  (cytosol)

520. adenine phosphoribosyltransferase (rxn12778), EC 2.4.2.7
   PPi + AICAR ⇌ PRPP + C04051  (cytosol)

521. 3-Hydroxybutyryl-CoA-hydratase (rxn13420)
   H2O + Crotonyl-CoA ⇌ 3-Hydroxybutyryl-CoA  (cytosol)

522. 3-Hydroxybutyryl-CoA-reductase (rxn13421)
   NAD + 3-Hydroxybutyryl-CoA ⇌ NADH + H+ + Acetoacetyl-CoA  (cytosol)

523. ferredoxin-NADP reductase (rxn13705), EC 1.18.1.2
   NADP + H+ + ferrodoxin (reduced form 4:2) ⇌ NADPH + ferrodoxin (oxidized form 4:2)  (cytosol)

524. proline oxidase (rxn13741), EC 1.5.1.2
   L-Proline + Ubiquinone-8 → H+ + 1-Pyrroline-5-carboxylate + Ubiquinol-8  (cytosol)

525. Peptidoglycan subunit synthesis (rxn13936)
   2 Undecaprenyl-diphospho-N-acetylmuramoyl--N-acetylglucosamine-L-ala-D-glu-meso-2-6-diaminopimeloyl-D-ala-D-ala → 2 H+ + 2 Bactoprenyl diphosphate + two linked disacharide pentapeptide murein units (uncrosslinked, middle of chain)  (cytosol)

526. ATP:N-acetyl-D-hexosamine 1-phosphotransferase (rxn14093), EC 2.7.1.162
   ATP + N-Acetyl-D-hexosamine ⇌ ADP + N-Acetyl-alpha-D-hexosamine 1-phosphate  (cytosol)

527. [enzyme]-S-sulfanylcysteine:tRNA-uridine sulfurtransferase(ATP-hydrolysing) (rxn14132), EC 2.8.1.4
   ATP + tRNA uridine + C15812 ⇌ PPi + AMP + C15811 + tRNA containing s2U  (cytosol)

528. AMP,sulfite:(acceptor) oxidoreductase (rxn03371), EC 1.8.99.2
   AMP + Cytochrome c3+ + Selenite → 2 H+ + Cytochrome c2+ + Adenylylselenate  (cytosol)

529. AMP,sulfite:(acceptor) oxidoreductase (rxn13994), EC 1.8.99.2
   2 Cytochrome c2+ + Adenylylselenate → AMP + 2 Cytochrome c3+ + Selenite  (cytosol)

530. ATP:adenylylsulfate 3'-phosphotransferase (rxn03372), EC 2.7.1.25
   ATP + Adenylylselenate ⇌ ADP + H+ + 3'-Phosphoadenylylselenate  (cytosol)

531. Dolichyl-phosphate-D-mannose:protein O-D-mannosyltransferase (rxn06575), EC 2.4.1.109
   Dolichyl phosphate + O-D-Mannosylprotein → H+ + Protein + Dolichyl phosphate D-mannose  (cytosol)

532. Dolichyl-phosphate-D-mannose:protein O-D-mannosyltransferase (rxn11590), EC 2.4.1.109
   Protein serine + Dolichyl phosphate D-mannose ⇌ Dolichyl phosphate + O-D-Mannosylprotein  (cytosol)